Cyanoamino acid metabolism - Lactococcus lactis subsp. cremoris SK11
KEGG pathway llc00460
Organism: Lactococcus lactis subsp. cremoris SK11 (Prokaryotes > Bacteria > Bacilli > Lactococcus)
Genes are placed on KEGG's reference pathway by orthology. The organism may not use every step.
Class: Metabolism > Metabolism of other amino acids

Reactions
  L-Asparagine => L-Aspartate. L-Asparagine + H2O <=> L-Aspartate + Ammonia (R00485, EC 3.5.1.1). Catalysed by L-asparaginase: LACR_0779.
  Glycine <=> L-Serine. 5,10-Methylenetetrahydrofolate + Glycine + H2O <=> Tetrahydrofolate + L-Serine (R00945, EC 2.1.2.1). Catalysed by glycine hydroxymethyltransferase: LACR_0617.
